SK_MEL_2_Zielinski_2017_core (PhysiCelldFBA/dfba_sbml_models): Reactions with no subsystem
Organism: Homo sapiens
21 reactions and 15 genes.

reaction | equation | compartment | EC | gene rule | PMID
acetyl-CoA C-acetyltransferase | 2 Acetyl-CoA ⇌ Acetoacetyl-CoA + CoA | cytosol | - | ACAT2 | -
Hydroxymethylglutaryl CoA synthase (ir) | Acetoacetyl-CoA + Acetyl-CoA + H2O → CoA + H+ + Hydroxymethylglutaryl-CoA | cytosol | - | HMGCS1 or HMGCS1 | -
acetyl-CoA C-acetyltransferase, mitochondrial | 2 Acetyl-CoA ⇌ Acetoacetyl-CoA + CoA | mitochondrion | - | (HADHA and HADHB) or ACAT1 | -
adenylosuccinate lyase | N6-(1,2-Dicarboxyethyl)-AMP → AMP + Fumarate | cytosol | - | ADSL or ADSL | -
adenylosuccinate lyase | (S)-2-[5-Amino-1-(5-phospho-D-ribosyl)imidazole-4-carboxamido]succinate → 5-Amino-1-(5-Phospho-D-ribosyl)imidazole-4-carboxamide + Fumarate | cytosol | - | ADSL or ADSL | -
aspartate carbamoyltransferase (reversible) | L-Aspartate + Carbamoyl phosphate ⇌ N-Carbamoyl-L-aspartate + H+ + Phosphate | cytosol | - | CAD | -
C-14 sterol reductase | 4,4-dimethylcholesta-8,14,24-trienol + H+ + NADPH ⇌ 4,4-dimethylzymosterol + NADP+ | endoplasmic reticulum | - | TM7SF2 | -
carnitine O-acetyltransferase | Acetyl-CoA + L-Carnitine ⇌ O-Acetylcarnitine + CoA | cytosol | - | - | -
cytidylate kinase (CMP,CTP) | CMP + CTP ⇌ 2 CDP | cytosol | - | CMPK1 | -
glutamate dehydrogenase (NAD) (mitochondrial) | L-Glutamate + H2O + NAD+ → 2-Oxoglutarate + H+ + NADH + Ammonium | mitochondrion | - | GLUD2 or GLUD1 | -
Isocitrate dehydrogenase (NADP+) | Isocitrate + NADP+ ⇌ 2-Oxoglutarate + CO2 + NADPH | mitochondrion | - | IDH2 | -
carboxylic acid dissociation | H+ + Bicarbonate ⇌ carbonic acid | cytosol | - | - | -
RE0344C | H2O + Stearoyl-CoA (n-C18:0CoA) ⇌ CoA + H+ + octadecanoate (n-C18:0) | cytosol | - | ACOT6 or ACOT1 or BAAT | -
biomass_reaction | 0.587929 L-Alanine [cytosol] + 0.38028 L-Arginine [cytosol] + 0.323313 L-Asparagine [cytosol] + 0.261396 L-Aspartate [cytosol] + 35 ATP [cytosol] + 0.000616014 cardiolipin (homo sapiens) [cytosol] + 0.032994 CTP [cytosol] + 0.00101854 diacylglycerol (homo sapiens) [cytosol] + 0.0272161 dATP [cytosol] + 0.0182649 dCTP [cytosol] + 0.0182247 dGTP [cytosol] + 0.0271952 dTTP [cytosol] + 0.319051 L-Glutamine [cytosol] + 0.387401 L-Glutamate [cytosol] + 0.504294 Glycine [cytosol] + 0.0340242 glycogen, structure 2 (glycogenin-1,6-{7[1,4-Glc], 4[1,4-Glc]}) [cytosol] + 0.0552283 GTP [cytosol] + 35 H2O [cytosol] + 0.00818378 Hexadecanoate (n-C16:0) [cytosol] + 0.00327166 Hexadecenoate (n-C16:1) [cytosol] + 0.319813 L-Isoleucine [cytosol] + 0.548692 L-Leucine [cytosol] + 0.00243773 lysophosphatidylcholine (homo sapiens) [cytosol] + 0.552717 L-Lysine [cytosol] + 0.00143668 monoacylglycerol 2 (homo sapiens) [cytosol] + 0.00489539 octadecanoate (n-C18:0) [cytosol] + 0.0277148 octadecenoate (n-C18:1) [cytosol] + 0.0105041 phosphatidic acid (homo sapiens) [cytosol] + 0.0049497 phosphatidylinositol (homo sapiens) [cytosol] + 0.0225765 Phosphatidylcholine (homo sapiens) [cytosol] + 0.0179709 phosphatidylethanolamine (homo sapiens) [cytosol] + 0.170743 L-Phenylalanine [cytosol] + 0.00671859 phosphatidylserine (homo sapiens) [cytosol] + 0.385852 L-Serine [cytosol] + 0.0100805 sphingomyelin (homo sapiens) [cytosol] + 0.378004 L-Threonine [cytosol] + 0.0398475 L-Tryptophan [cytosol] + 0.150141 L-Tyrosine [cytosol] + 0.0624873 UTP [cytosol] + 0.385554 L-Valine [cytosol] + 0.23785 L-Proline [mitochondrion] + 0.0287999 Cholesterol [endoplasmic reticulum] + 0.0245879 cholesterol ester [endoplasmic reticulum] → 35 ADP [cytosol] + 35 H+ [cytosol] + 35 Phosphate [cytosol] | several | - | - | -
RE3245C | H2O + Octadecenoyl-CoA (n-C18:1CoA) → CoA + H+ + octadecenoate (n-C18:1) | cytosol | - | - | -
RE3347C | FAD + H+ + NADH → FADH2 + NAD+ | cytosol | - | - | -
THR3D | NAD+ + L-Threonine → H+ + NADH + L-2-Amino-3-oxobutanoate | cytosol | - | - | -
FTHFDHm | 10-Formyltetrahydrofolate + H2O + NADP+ → CO2 + H+ + NADPH + 5,6,7,8-Tetrahydrofolate | mitochondrion | - | - | -
DM_nadph[c] | NADPH → H+ + NADP+ | cytosol | - | - | -
DM_nadph[m] | NADPH → H+ + NADP+ | mitochondrion | - | - | -
DM_nadh_trans[m] | NADH + NADP+ → NAD+ + NADPH | mitochondrion | - | - | -

Genes: ACAT2, HADHA, HADHB, ACAT1, ADSL, CAD, TM7SF2, CMPK1, GLUD2, GLUD1, HMGCS1, IDH2, ACOT6, ACOT1, BAAT